One subsystem of AGORA2 Staphylococcus aureus M0347, a genome-scale metabolic model of Staphylococcus aureus M0347, version 2.01: 6 reactions and 5 genes.

1. Dimethylallyltranstransferase, EC 2.5.1.1
   Dimethylallyl diphosphate + Isopentenyl diphosphate → Geranyl diphosphate + Diphosphate  (cytosol)
   Genes: unknown genes and SYS_RS11415

2. Geranyltranstransferase, EC 2.5.1.10
   Geranyl diphosphate + Isopentenyl diphosphate → Farnesyl diphosphate + Diphosphate  (cytosol)
   Genes: unknown gene and SYS_RS11415 and unknown genes

3. farnesyl-diphosphate:farnesyl-diphosphate farnesyltransferase (4,4-diapophytoene forming)
   2 Farnesyl diphosphate → Dehydrosqualene + 2 Diphosphate  (cytosol)
   Genes: SYS_RS16590

4. Farnesyltranstransferase, EC 2.5.1.29
   Farnesyl diphosphate + Isopentenyl diphosphate → 2-trans,6-trans,10-trans-geranylgeranyl diphosphate(3-) + Diphosphate  (cytosol)
   Genes: SYS_RS11160 or SYS_RS11170

5. Farnesyltranstransferase (Trans, Trans, Cis-Geranylgeranyl Diphosphate-Generating), EC 2.5.1.-
   Farnesyl diphosphate + Isopentenyl diphosphate → Diphosphate + trans,trans,cis-Geranylgeranyl diphosphate  (cytosol)
   Genes: SYS_RS10135

6. (R)-Mevalonate:NADP+ Oxidoreductase (Coa Acylating), EC 1.1.1.34
   CoA + (R)-mevalonate + 2 NADP+ ⇌ 2 H+ + Hydroxymethylglutaryl-CoA + 2 NADPH  (cytosol)

Genes: SYS_RS11415, SYS_RS16590, SYS_RS11160, SYS_RS11170, SYS_RS10135

Subsystem: Cholesterol metabolism